Lactobacillus sakei strain RI-493 (Tjmoutinho/Lactobacillus): Phenylalanine, tyrosine and tryptophan biosynthesis
Organism: Latilactobacillus sakei
4 reactions and 4 genes.
The model file names no subsystems; reactions are grouped by the subsystem or pathway that their identifiers have in BiGG, VMH, KEGG or MetaCyc, so a group may be only a fragment of its pathway.

1. ATP:shikimate 3-phosphotransferase (rxn01739_c), EC 2.7.1.71
   ATP + Shikimate <-> ADP + H+ + 3-phosphoshikimate  (cytosol)
   Genes: 1599__SBML_DOTASBML_DOT__peg_._1708

2. Shikimate:NADP+ 3-oxidoreductase (rxn01740_c), EC 1.1.1.25, 1.1.1.282
   NADP + Shikimate <-> NADPH + H+ + 3-Dehydroshikimate  (cytosol)
   Genes: 1599__SBML_DOTASBML_DOT__peg_._1705

3. Phosphoenolpyruvate:D-erythrose-4-phosphate C-(1-carboxyvinyl)transferase (phosphate hydrolysing, 2-carboxy-2-oxoethyl-forming) (rxn01332_c), EC 2.5.1.54, 4.1.2.15
   H2O + Phosphoenolpyruvate + D-Erythrose4-phosphate -> Phosphate + DAHP  (cytosol)
   Genes: 1599__SBML_DOTASBML_DOT__peg_._1706

4. 2-Dehydro-3-deoxy-D-arabino-heptonate 7-phosphate phosphate-lyase (cyclyzing) (rxn02212_c), EC 4.2.3.4
   DAHP -> Phosphate + 5-Dehydroquinate  (cytosol)
   Genes: 1599__SBML_DOTASBML_DOT__peg_._1707

Genes: 1599__SBML_DOTASBML_DOT__peg_._1708, 1599__SBML_DOTASBML_DOT__peg_._1707, 1599__SBML_DOTASBML_DOT__peg_._1705, 1599__SBML_DOTASBML_DOT__peg_._1706